One subsystem of KBase model GCF_000015245.1, a genome-scale metabolic model of Shewanella amazonensis SB2B: 15 reactions and 14 genes.
The model file names no subsystems; reactions are grouped by the subsystem or pathway that their identifiers have in BiGG, VMH, KEGG or MetaCyc, so a group may be only a fragment of its pathway.

reaction | equation | compartment | EC | gene rule | PMID
5-Amino-2-oxopentanoate:2-oxoglutarate aminotransferase | 2-Oxoglutarate + L-histidinol-phosphate <-> L-Glutamate + imidazole acetol-phosphate | cytosol | 2.6.1.9 | SAMA_RS10160 | -
N-Formimino-L-glutamate formiminohydrolase | L-Glutamate + Formamide -> H2O + N-Formimino-L-glutamate | cytosol | 3.5.3.8 | SAMA_RS16675 | -
1-(5-phospho-D-ribosyl)-ATP:diphosphate phospho-alpha-D-ribosyl-transferase | ATP + PRPP -> PPi + H+ + Phosphoribosyl-ATP | cytosol | 2.4.2.17 | SAMA_RS10150 | -
Phosphoribosyl-ATP pyrophosphohydrolase | H2O + Phosphoribosyl-ATP -> PPi + 2 H+ + Phosphoribosyl-AMP | cytosol | 3.6.1.31 | SAMA_RS10185 | -
1-(5-phospho-D-ribosyl)-AMP 1,6-hydrolase | H2O + Phosphoribosyl-AMP <-> phosphoribosylformiminoaicar-phosphate | cytosol | 3.5.4.19 | SAMA_RS10185 | -
N-(5'-Phospho-D-ribosylformimino)-5-amino-1- (5''-phospho-D-ribosyl)-4-imidazolecarboxamide ketol-isomerase | H+ + phosphoribosylformiminoaicar-phosphate <-> phosphoribulosylformimino-AICAR-phosphate | cytosol | 5.3.1.16 | SAMA_RS10175 | -
Imidazole-glycerol-3-phosphate synthase | L-Glutamine + phosphoribulosylformimino-AICAR-phosphate -> L-Glutamate + 2 H+ + D-erythro-imidazol-glycerol-phosphate + AICAR | cytosol | 2.4.2.-, 4.1.3.-, 4.3.2.10 | SAMA_RS10180 and SAMA_RS10170 | -
D-erythro-1-(Imidazol-4-yl)glycerol 3-phosphate hydro-lyase | D-erythro-imidazol-glycerol-phosphate -> H2O + imidazole acetol-phosphate | cytosol | 4.2.1.19 | SAMA_RS10165 | -
L-Histidinol-phosphate phosphohydrolase | H2O + L-histidinol-phosphate -> Phosphate + L-Histidinol | cytosol | 3.1.3.15 | SAMA_RS10165 | -
L-Histidinol:NAD+ oxidoreductase | NAD + L-Histidinol <-> NADH + H+ + L-Histidinal | cytosol | 1.1.1.23 | SAMA_RS10155 | -
L-Histidinal:NAD+ oxidoreductase | H2O + NAD + L-Histidinal -> NADH + 2 H+ + L-Histidine | cytosol | 1.1.1.23 | SAMA_RS10155 | -
L-histidine ammonia-lyase (urocanate-forming) | L-Histidine -> NH3 + Urocanate | cytosol | 4.3.1.3 | SAMA_RS08520 | -
4,5-Dihydro-4-oxo-5-imidazolepropanoate hydro-lyase | H+ + 4-Imidazolone-5-propanoate <-> H2O + Urocanate | cytosol | 4.2.1.49 | SAMA_RS08525 | -
4-imidazolone-5-propanoate amidohydrolase | H2O + H+ + 4-Imidazolone-5-propanoate -> N-Formimino-L-glutamate | cytosol | 3.5.2.7 | SAMA_RS00405 | -
Imidazole acetaldehyde:NAD+ oxidoreductase | H2O + NAD + Imidazole acetaldehyde -> NADH + 2 H+ + 4-Imidazoleacetate | cytosol | 1.2.1.3 | SAMA_RS14910 and SAMA_RS17870 | -

Genes: SAMA_RS10160, SAMA_RS08520, SAMA_RS10150, SAMA_RS10165, SAMA_RS10155, SAMA_RS10185, SAMA_RS10175, SAMA_RS00405, SAMA_RS10180, SAMA_RS10170, SAMA_RS14910, SAMA_RS17870, SAMA_RS16675, SAMA_RS08525

Subsystem: Histidine metabolism